AGORA2 Bacillus megaterium QM B1551: Vitamin B6 metabolism
Organism: Bacillus megaterium QM B1551
4 reactions and 8 genes.

1. Erythrose 4-phosphate dehydrogenase (E4PD), EC 1.2.1.72
   D-Erythrose 4-phosphate + H2O + NAD+ ⇌ 4-Phospho-D-erythronate + 2 H+ + NADH  (cytosol)
   Genes: BMQ_RS24420
   MetaNetX MNXR1822

2. Pyridoxine biosynthesis glutamine amidotransferase (PLPS), EC 2.4.2.-
   Glyceraldehyde 3-phosphate + L-glutamine + D-ribulose 5-phosphate(2-) → L-glutamate + 3 H2O + H+ + phosphate + Pyridoxal 5-phosphate  (cytosol)
   Genes: BMQ_RS00080 or (BMQ_RS00075 or BMQ_RS11555)
   MetaNetX MNXR79873

3. O-Phospho-4-hydroxy-L-threonine:2-oxoglutarate aminotransferase (OHPBAT), EC 2.6.1.52
   L-glutamate + 2-Oxo-3-hydroxy-4-phosphobutanoate ⇌ 2-Oxoglutarate + O-Phospho-4-hydroxy-L-threonine  (cytosol)
   Genes: BMQ_RS02885
   MetaNetX MNXR32039

4. 4-Hydroxy-L-threonine synthase (4HTHRS), EC 4.2.3.1
   H2O + O-Phospho-4-hydroxy-L-threonine → 4-Hydroxy-L-threonine + phosphate  (cytosol)
   Genes: BMQ_RS16495 or BMQ_RS24055 or BMQ_RS27050
   MetaNetX MNXR239